Pyruvate metabolism in Eubacterium rectale DSM 17629
Subsystem of Path2Models BMID000000142384, a genome-scale metabolic model of Eubacterium rectale DSM 17629. It holds 26 reactions and 20 genes.
The model assigns no subsystems; reactions are grouped by the KEGG pathway of their KEGG reaction, so a group may be only a fragment of its pathway. Arrows are two-way because the pipeline did not curate directions.

- H2O + fumarate(2-) <-> (S)-malate in the intracellular. (S)-malate hydro-lyase (fumarate-forming) (EC 4.2.1.2), encoded by EUR_32230 or EUR_32240.
- NAD(+) + (S)-malate <-> NADH(2-) + CO(2) + pyruvate in the intracellular. (S)-malate:NAD+ oxidoreductase (decarboxylating) (EC 1.1.1.38, 1.1.1.39, 1.1.1.40, 4.1.1.3), encoded by EUR_09780.
- CO(2) + ADP + phosphoenolpyruvate <-> ATP + oxaloacetate in the intracellular. ATP:oxaloacetate carboxy-lyase (transphosphorylating;phosphoenolpyruvate-forming) (EC 4.1.1.49), encoded by EUR_16600.
- H(+) + oxaloacetate <-> CO(2) + pyruvate in the intracellular. oxaloacetate carboxy-lyase (pyruvate-forming) (EC 1.1.1.38, 1.1.1.40, 4.1.1.-, 4.1.1.3), encoded by EUR_12060.
- H(+) + H(+) + pyruvate + Thiamine diphosphate <-> CO(2) + 2-Hydroxyethyl-ThPP in the intracellular. pyruvate:thiamin diphosphate acetaldehydetransferase (decarboxylating) (EC 1.2.4.1, 2.2.1.6, 4.1.1.1), encoded by EUR_14720 or EUR_16590 or EUR_22740.
- H(+) + CO(2) + reduced ferredoxin + acetyl-CoA(4-) <-> CoA + oxidized ferredoxin + pyruvate in the intracellular. pyruvate:ferredoxin 2-oxidoreductase (CoA-acetylating) (EC 1.2.7.-, 1.2.7.1), encoded by EUR_01190 or EUR_09880.
- H(+) + NADH(2-) + pyruvate <-> (S)-lactate + NAD(+) in the intracellular. (S)-Lactate:NAD+ oxidoreductase (EC 1.1.1.27), encoded by EUR_27930.
- 2 H(+) + pyruvate + 2 ferrocytochrome c <-> (S)-lactate + 2 ferricytochrome c in the intracellular. (S)-Lactate:ferricytochrome-c 2-oxidoreductase (EC 1.1.2.3), encoded by EUR_27930.
- pyruvate + (S)-malate <-> (S)-lactate + oxaloacetate in the intracellular. (S)-Lactate:oxaloacetate oxidoreductase (EC 1.1.99.7), encoded by EUR_27930.
- H(+) + oxaloacetate + phosphate <-> CO(2) + H2O + phosphoenolpyruvate in the intracellular. phosphate:oxaloacetate carboxy-lyase (adding phosphate;phosphoenolpyruvate-forming) (EC 4.1.1.31), encoded by EUR_16600.
- H(+) + oxaloacetate + GTP <-> CO(2) + GDP(2-) + phosphoenolpyruvate in the intracellular. GTP:oxaloacetate carboxy-lyase (adding GTP;phosphoenolpyruvate-forming) (EC 4.1.1.32), encoded by EUR_16600.
- H(+) + CO(2) + phosphoenolpyruvate + IDP <-> ITP(3-) + oxaloacetate in the intracellular. ITP:oxaloacetate carboxy-lyase (adding ITP; phosphoenolpyruvate-forming) (EC 4.1.1.32, 4.1.1.49), encoded by EUR_16600.
- pyruvate + ATP + bicarbonate <-> H(+) + oxaloacetate + ADP + phosphate in the intracellular. Pyruvate:carbon-dioxide ligase (ADP-forming) (EC 6.4.1.1), encoded by EUR_12060.
- pyruvate + ATP <-> H(+) + ADP + phosphoenolpyruvate in the intracellular. ATP:pyruvate 2-O-phosphotransferase (EC 2.7.1.40), encoded by EUR_05860.
- pyruvate + ATP + phosphate <-> H(+) + diphosphate(3-) + AMP + phosphoenolpyruvate in the intracellular. ATP:pyruvate,phosphate phosphotransferase (EC 2.7.9.1), encoded by EUR_14520.
- pyruvate + ribonucleoside triphosphate <-> ribonucleoside diphosphate + phosphoenolpyruvate in the intracellular. NTP:pyruvate O2-phosphotransferase (EC 2.7.1.40), encoded by EUR_05860.
- H2O + pyruvate + ATP <-> 2 H(+) + AMP + phosphoenolpyruvate + phosphate in the intracellular. ATP:pyruvate,water phosphotransferase (EC 2.7.9.2), encoded by EUR_05860.
- acetyl phosphate(2-) + phosphate <-> diphosphate(3-) + acetate in the intracellular. diphosphate:acetate phosphotransferase (EC 2.7.2.12), encoded by EUR_09670.
- acetyl phosphate(2-) + ADP <-> acetate + ATP in the intracellular. ATP:acetate phosphotransferase (EC 2.7.2.1, 2.7.2.15), encoded by EUR_09670.
- H2O + acetyl phosphate(2-) <-> H(+) + acetate + phosphate in the intracellular. Acetyl phosphate phosphohydrolase (EC 3.6.1.7), encoded by EUR_31040.
- H(+) + NADH(2-) + pyruvate <-> (R)-lactate + NAD(+) in the intracellular. (R)-Lactate:NAD+ oxidoreductase (EC 1.1.1.28), encoded by EUR_17000.
- CoA + pyruvate <-> acetyl-CoA(4-) + formate in the intracellular. Acetyl-CoA:formate C-acetyltransferase (EC 1.97.1.4, 2.3.1.54), encoded by EUR_01190.
- CoA + acetoacetyl-CoA(4-) <-> 2 acetyl-CoA(4-) in the intracellular. Acetyl-CoA:acetyl-CoA C-acetyltransferase (EC 2.3.1.16, 2.3.1.9), encoded by EUR_03510.
- H2O + acetyl-CoA(4-) + 3-methyl-2-oxobutanoate <-> H(+) + CoA + (2S)-2-isopropylmalate(2-) in the intracellular. acetyl-CoA:3-methyl-2-oxobutanoate C-acetyltransferase (thioester-hydrolysing, carboxymethyl-forming) (EC 2.3.3.13, 4.1.3.12), encoded by EUR_27920.
- CoA + acetyl phosphate(2-) <-> acetyl-CoA(4-) + phosphate in the intracellular. acetyl-CoA:phosphate acetyltransferase (EC 2.3.1.8), encoded by EUR_10150.
- H(+) + malonyl-CoA(5-) + ADP + phosphate <-> acetyl-CoA(4-) + ATP + bicarbonate in the intracellular. Acetyl-CoA:carbon-dioxide ligase (ADP-forming) (EC 6.4.1.2), encoded by EUR_06180.

Genes: EUR_27930, EUR_05860, EUR_16600, EUR_32230, EUR_32240, EUR_03510, EUR_27920, EUR_10150, EUR_09670, EUR_14520, EUR_17000, EUR_12060, EUR_09780, EUR_01190, EUR_06180, EUR_31040, EUR_14720, EUR_16590, EUR_22740, EUR_09880